One subsystem of BiGGr 511693_15, a genome-scale metabolic model of Escherichia coli BL21 (genome 511693.15): 145 reactions and 132 genes.
The model file names no subsystems; reactions are grouped by the subsystem or pathway that their identifiers have in BiGG, VMH, KEGG or MetaCyc, so a group may be only a fragment of its pathway.

1. 3,4-Dihydroxy-2-butanone-4-phosphate synthase, EC 4.1.99.12
   D-ribulose 5-phosphate(2-) → (2S)-2-hydroxy-3-oxobutyl phosphate(2-) + formate + hydron  (cytosol)
   Genes: HBIDNICO_02896
   Rhea 18457

2. 5-amino-6-(5-phosphoribosylamino)uracil reductase, EC 1.1.1.193
   5-amino-6-(5-phospho-D-ribosylamino)uracil(2-) + hydron + NADPH(4-) → 5-amino-6-(5-phosphoribitylamino)uracil(2-) + NADP(3-)  (cytosol)
   Genes: HBIDNICO_00370
   Rhea 17845

3. pyrimidine phosphatase, EC 3.1.3.-, 3.1.3.104
   5-amino-6-(5-phosphoribitylamino)uracil(2-) + H2O → 5-amino-6-(D-ribitylamino)uracil + phosphate  (cytosol)
   Genes: HBIDNICO_00807 or HBIDNICO_03692
   Rhea 25197

4. glutathione oxidoreductase, EC 1.8.1.7
   glutathione disulfide(2-) + hydron + NADPH(4-) ⇌ 2 glutathionate(1-) + NADP(3-)  (cytosol)
   Genes: HBIDNICO_03346
   Rhea 11740

5. formaldehyde glutathione ligase (spontaneous), EC 4.4.1.22
   formaldehyde + glutathionate(1-) ⇌ S-(hydroxymethyl)glutathione(1-)  (cytosol)
   Genes: none (spontaneous)
   Rhea 22488

6. formaldehyde dehydrogenase, EC 1.1.1, 1.1.1.284
   S-(hydroxymethyl)glutathione(1-) + NAD(1-) ⇌ S-formylglutathionate(1-) + hydron + NADH(2-)  (cytosol)
   Genes: HBIDNICO_00318
   Rhea 19985

7. S-Formylglutathione hydralase, EC 3.1.2.12
   S-formylglutathionate(1-) + H2O → formate + glutathionate(1-) + hydron  (cytosol)
   Genes: HBIDNICO_02045 or HBIDNICO_00317
   Rhea 14961

8. coproporphyrinogen oxidase (O2 required), EC 1.3.3.3
   coproporphyrinogen III(4-) + 2 hydron + dioxygen → 2 CO2 + 2 H2O + protoporphyrinogen(2-)  (cytosol)
   Genes: HBIDNICO_02307
   Rhea 18257

9. protoporphyrinogen oxidase (aerobic), EC 1.3.3.4
   1.5 dioxygen + protoporphyrinogen(2-) → 3 H2O + protoporphyrinate  (cytosol)
   Genes: HBIDNICO_03744

10. Ferrochelatase, EC 4.99.1.1
   iron(2+) + protoporphyrinate → 2 hydron + ferroheme b(2-)  (cytosol)
   Genes: HBIDNICO_00435 or HBIDNICO_02302 or HBIDNICO_01010
   Rhea 22584

11. uroporphyrinogen decarboxylase (uroporphyrinogen III), EC 4.1.1.37
   4 hydron + uroporphyrinogen III(8-) → 4 CO2 + coproporphyrinogen III(4-)  (cytosol)
   Genes: HBIDNICO_03896
   Rhea 19865

12. Oxygen Independent coproporphyrinogen-III oxidase, EC 1.3.98.3, 1.3.99.22
   2 (S)-S-adenosyl-L-methionine + coproporphyrinogen III(4-) → 2 CO2 + 2 5'-deoxyadenosine + 2 L-methionine + protoporphyrinogen(2-)  (cytosol)
   Genes: HBIDNICO_03760

13. 5'-deoxyadenosine nuclosidase
   5'-deoxyadenosine + H2O → 5-deoxy-D-ribose + adenine  (cytosol)
   Genes: HBIDNICO_00156

14. protoporphyrinogen oxidase (anaerobic), EC 1.3.3.4
   3 fumarate(2-) + protoporphyrinogen(2-) → protoporphyrinate + 3 succinate(2-)  (cytosol)
   Genes: HBIDNICO_03744

15. thiamine-phosphate diphosphorylase, EC 2.5.1.3
   4-amino-2-methyl-5-diphosphonatooxymethylpyrimidine(3-) + 4-methyl-5-(2-phosphonatooxyethyl)thiazole(2-) + hydron → diphosphate(3-) + thiamine(1+) monophosphate(2-)  (cytosol)
   Genes: HBIDNICO_03892
   Rhea 22328

16. (L-seryl)adenylate synthase
   ATP(4-) + hydron + L-serine ⇌ diphosphate(3-) + L-seryl-AMP  (cytosol)
   Genes: HBIDNICO_00544
   Rhea 28570

17. enterochelin synthase
   3 2,3-dihydroxybenzoyl 5'-adenylate(1-) + 3 L-seryl-AMP → 6 adenosine 5'-monophosphate(2-) + enterobactin + 9 hydron  (cytosol)
   Genes: HBIDNICO_00540
   Rhea 28566

18. phosphopantothenoylcysteine decarboxylase, EC 4.1.1.36
   N-[(R)-4-phosphonatopantothenoyl]-L-cysteinate(3-) + hydron → CO2 + D-pantetheine 4'-phosphate(2-)  (cytosol)
   Genes: HBIDNICO_03500
   Rhea 16793

19. pantetheine-phosphate adenylyltransferase, EC 2.7.7.3
   ATP(4-) + hydron + D-pantetheine 4'-phosphate(2-) → 3'-dephospho-CoA(2-) + diphosphate(3-)  (cytosol)
   Genes: HBIDNICO_03495
   Rhea 19801

20. dephospho-CoA kinase, EC 2.7.1.24
   ATP(4-) + 3'-dephospho-CoA(2-) → ADP(3-) + coenzyme A(4-) + hydron  (cytosol)
   Genes: HBIDNICO_00101
   Rhea 18245

21. ThDP adenylyl transferase, EC 2.7.7
   ADP(3-) + hydron + thiamine(1+) diphosphate(3-) → adenosine thiamine triphosphate(2-) + phosphate  (cytosol)
   Rhea 35243

22. o-succinylbenzoate-CoA ligase, EC 6.2.1.26
   ATP(4-) + coenzyme A(4-) + 2-succinatobenzoate → adenosine 5'-monophosphate(2-) + diphosphate(3-) + 4-(2-carboxyphenyl)-4-oxobutanoyl-CoA(5-)  (cytosol)
   Genes: HBIDNICO_02151
   Rhea 17009

23. 1,4-dihydroxy-2-napthoyl-CoA synthase
   hydron + 4-(2-carboxyphenyl)-4-oxobutanoyl-CoA(5-) → 1,4-dihydroxy-2-naphthoyl-CoA(4-) + H2O  (cytosol)
   Genes: HBIDNICO_02153
   Rhea 26562

24. 1,4-dihydroxy-2-napthoyl-CoA thioesterase
   1,4-dihydroxy-2-naphthoyl-CoA(4-) + H2O → coenzyme A(4-) + 1,4-dihydroxy-2-naphthoate + hydron  (cytosol)
   Genes: HBIDNICO_01633
   Rhea 26309

25. 1,4-dihydroxy-2-naphthoate octaprenyltransferase, EC 2.5.1.74
   1,4-dihydroxy-2-naphthoate + hydron + all-trans-octaprenyl diphosphate(3-) → 2-demethylmenaquinol-8 + CO2 + diphosphate(3-)  (cytosol)
   Genes: HBIDNICO_03828
   Rhea 30099

26. S-adenosylmethione:2-demthylmenaquinole methyltransferase (menaquinone 8), EC 2.1.1.163
   2-demethylmenaquinol-8 + (S)-S-adenosyl-L-methionine → S-adenosyl-L-homocysteine zwitterion + hydron + menaquinol-8  (cytosol)
   Genes: HBIDNICO_03729

27. nicotinamide-nucleotide adenylyltransferase, EC 2.7.7.1, 2.7.7.18
   ATP(4-) + hydron + NMN(-) → NAD(1-) + diphosphate(3-)  (cytosol)
   Genes: HBIDNICO_04315 or HBIDNICO_00601
   Rhea 21360

28. NAD kinase, EC 2.7.1.23
   ATP(4-) + NAD(1-) → ADP(3-) + hydron + NADP(3-)  (cytosol)
   Genes: HBIDNICO_02482
   Rhea 18629

29. 2,3-dihydro-2,3-dihydroxybenzoate dehydrogenase, EC 1.3.1.28
   2,3-dihydroxy-2,3-dihydrobenzoate + NAD(1-) ⇌ 2,3-dihydroxybenzoate + hydron + NADH(2-)  (cytosol)
   Genes: HBIDNICO_00554

30. 2,3-dihydroxybenzoate adenylate synthase, EC 2.7.7.58
   2,3-dihydroxybenzoate + ATP(4-) + hydron → 2,3-dihydroxybenzoyl 5'-adenylate(1-) + diphosphate(3-)  (cytosol)
   Genes: HBIDNICO_00552
   Rhea 20229

31. 1-deoxy-D-xylulose 5-phosphate synthase, EC 2.2.1.7
   glyceraldehyde 3-phosphate(2-) + hydron + pyruvate → CO2 + 1-deoxy-D-xylulose 5-phosphate(2-)  (cytosol)
   Genes: HBIDNICO_00376

32. 1-deoxy-D-xylulose reductoisomerase, EC 1.1.1.267
   1-deoxy-D-xylulose 5-phosphate(2-) + hydron + NADPH(4-) → 2-C-methyl-D-erythritol 4-phosphate(2-) + NADP(3-)  (cytosol)
   Genes: HBIDNICO_00169
   Rhea 13717

33. 2-C-methyl-D-erythritol 4-phosphate cytidylyltransferase, EC 2.7.7.60
   2-C-methyl-D-erythritol 4-phosphate(2-) + CTP(4-) + hydron → 4-CDP-2-C-methyl-D-erythritol(2-) + diphosphate(3-)  (cytosol)
   Genes: HBIDNICO_02585
   Rhea 13429

34. 4-(cytidine 5'-diphospho)-2-C-methyl-D-erythritol kinase, EC 2.7.1.148
   4-CDP-2-C-methyl-D-erythritol(2-) + ATP(4-) → 4-CDP-2-C-methyl-D-erythritol 2-phosphate(4-) + ADP(3-) + hydron  (cytosol)
   Genes: HBIDNICO_01173
   Rhea 18437

35. 2-C-methyl-D-erythritol 2,4-cyclodiphosphate synthase, EC 4.6.1.12
   4-CDP-2-C-methyl-D-erythritol 2-phosphate(4-) → 2-C-methyl-D-erythritol 2,4-cyclic diphosphate(2-) + cytidine 5'-monophosphate(2-)  (cytosol)
   Genes: HBIDNICO_02584
   Rhea 23864

36. nicotinate-nucleotide diphosphorylase (carboxylating), EC 2.4.2.19
   2 hydron + 5-O-phosphonato-alpha-D-ribofuranosyl diphosphate(5-) + quinolinate(2-) → CO2 + nicotinate D-ribonucleotide(2-) + diphosphate(3-)  (cytosol)
   Genes: HBIDNICO_00106
   Rhea 12733

37. Nicotinate-nucleotide dimethylbenzimidazole phosphoribosyltransferase, EC 2.4.2.21
   5,6-dimethylbenzimidazole + nicotinate D-ribonucleotide(2-) → alpha-ribazole 5'-phosphate(2-) + hydron + nicotinate  (cytosol)
   Genes: HBIDNICO_01891
   Rhea 11196

38. alpha-ribazole 5-phosphate phosphatase, EC 3.1.3.73
   alpha-ribazole 5'-phosphate(2-) + H2O → phosphate + alpha-ribazole  (cytosol)
   Genes: HBIDNICO_00600
   Rhea 24456

39. Adenosylcobalamin 5'-phosphate synthase, EC 2.7.8.26
   adenosylcobinamide guanosyl diphosphate(1-) + alpha-ribazole → cobamamide + guanosine 5'-monophosphate(2-) + hydron  (cytosol)
   Genes: HBIDNICO_01892
   Rhea 16049

40. cob(I)alamin adenosyltransferase, EC 2.5.1.17
   ATP(4-) + cob(I)alamin(1-) + hydron ⇌ cobamamide + triphosphate(4-)  (cytosol)
   Genes: HBIDNICO_01239

41. Cobinamide adenyltransferase, EC 2.5.1.17
   ATP(4-) + cobinamide + hydron ⇌ adenosylcobinamide + triphosphate(4-)  (cytosol)
   Genes: HBIDNICO_01239

42. Adenosyl cobinamide kinase, EC 2.7.1.156
   adenosylcobinamide + ATP(4-) → adenosylcobinamide phosphate(1-) + ADP(3-) + hydron  (cytosol)
   Genes: HBIDNICO_01893
   Rhea 15769

43. Adenosyl cobinamide phosphate guanyltransferase, EC 2.7.7.62
   adenosylcobinamide phosphate(1-) + GTP(4-) + hydron → adenosylcobinamide guanosyl diphosphate(1-) + diphosphate(3-)  (cytosol)
   Genes: HBIDNICO_01893
   Rhea 22712

44. Octaprenyl-hydroxybenzoate decarboxylase, EC 4.1.1.98
   4-hydroxy-3-octaprenylbenzoate + hydron → 2-octaprenylphenol + CO2  (cytosol)
   Genes: HBIDNICO_02200
   Rhea 27778

45. 2-Octaprenylphenol hydroxylase (anaerobic)
   2-octaprenylphenol + 2 ATP(4-) + 3 H2O + NAD(1-) → 3-(all-trans-octaprenyl)benzene-1,2-diol + 2 ADP(3-) + 3 hydron + NADH(2-) + 2 phosphate  (cytosol)

46. 2-octaprenyl-6-hydroxyphenol methylase, EC 2.1.1.222
   3-(all-trans-octaprenyl)benzene-1,2-diol + (S)-S-adenosyl-L-methionine → 2-methoxy-6-(all-trans-octaprenyl)phenol + S-adenosyl-L-homocysteine zwitterion + hydron  (cytosol)
   Genes: HBIDNICO_02122

47. 2-octaprenyl-6-methoxyphenol hydroxylase (NADPH)
   2-methoxy-6-(all-trans-octaprenyl)phenol + hydron + NADPH(4-) + dioxygen → 6-methoxy-2-octaprenylhydroquinone + H2O + NADP(3-)  (cytosol)
   Genes: HBIDNICO_02737
   Rhea 29407

48. 2-Octaprenyl-6-methoxy-benzoquinol methylase, EC 2.1.1.201
   6-methoxy-2-octaprenylhydroquinone + (S)-S-adenosyl-L-methionine → 5-methoxy-2-methyl-3-octaprenylhydroquinone + S-adenosyl-L-homocysteine zwitterion + hydron  (cytosol)
   Genes: HBIDNICO_03729

49. 2-Octaprenyl-3-methyl-6-methoxy-1,4-benzoquinol hydroxylase (anaerobic)
   5-methoxy-2-methyl-3-octaprenylhydroquinone + 2 ATP(4-) + 3 H2O + NAD(1-) → 3-demethylubiquinol-8 + 2 ADP(3-) + 3 hydron + NADH(2-) + 2 phosphate  (cytosol)

50. 3-Dimethylubiquinonol 3-methyltransferase, EC 2.1.1.64
   3-demethylubiquinol-8 + (S)-S-adenosyl-L-methionine → S-adenosyl-L-homocysteine zwitterion + hydron + ubiquinol-8  (cytosol)
   Genes: HBIDNICO_02122

51. 1-hydroxy-2-methyl-2-(E)-butenyl 4-diphosphate reductase (dmpp), EC 1.17.1.2
   (2E)-4-hydroxy-3-methylbut-2-enyl diphosphate(3-) + hydron + NADH(2-) → prenyl diphosphate(3-) + H2O + NAD(1-)  (cytosol)
   Genes: HBIDNICO_00030

52. dimethylallyltranstransferase, EC 2.5.1.1
   prenyl diphosphate(3-) + isopentenyl diphosphate(3-) → geranyl diphosphate(3-) + diphosphate(3-)  (cytosol)
   Genes: HBIDNICO_00377
   Rhea 22408

53. geranyltranstransferase, EC 2.5.1.10
   geranyl diphosphate(3-) + isopentenyl diphosphate(3-) → 2-trans,6-trans-farnesyl diphosphate(3-) + diphosphate(3-)  (cytosol)
   Genes: HBIDNICO_00377
   Rhea 19361

54. Undecaprenyl diphosphate synthase, EC 2.5.1, 2.5.1.31, 2.5.1.
   2-trans,6-trans-farnesyl diphosphate(3-) + 8 isopentenyl diphosphate(3-) → 8 diphosphate(3-) + ditrans,polycis-undecaprenyl diphosphate(3-)  (cytosol)
   Genes: HBIDNICO_00170
   Rhea 27551

55. Octaprenyl pyrophosphate synthase, EC 2.5.1.90
   2-trans,6-trans-farnesyl diphosphate(3-) + 5 isopentenyl diphosphate(3-) → all-trans-octaprenyl diphosphate(3-) + 5 diphosphate(3-)  (cytosol)
   Genes: HBIDNICO_03037
   Rhea 27798

56. Hydroxybenzoate octaprenyltransferase, EC 2.5.1.39
   4-hydroxybenzoate + all-trans-octaprenyl diphosphate(3-) → 4-hydroxy-3-octaprenylbenzoate + diphosphate(3-)  (cytosol)
   Genes: HBIDNICO_03942
   Rhea 27782

57. isopentenyl-diphosphate D-isomerase, EC 5.3.3.2
   isopentenyl diphosphate(3-) ⇌ prenyl diphosphate(3-)  (cytosol)
   Genes: HBIDNICO_02719
   Rhea 23284

58. NAD nucleosidase, EC 3.2.2.5, 3.2.2.6, 3.5.1.-
   H2O + NAD(1-) → ADP-D-ribose(2-) + hydron + nicotinamide  (cytosol)
   Rhea 16301

59. 1-hydroxy-2-methyl-2-(E)-butenyl 4-diphosphate reductase (ipdp), EC 1.17.1.2
   (2E)-4-hydroxy-3-methylbut-2-enyl diphosphate(3-) + hydron + NADH(2-) → H2O + isopentenyl diphosphate(3-) + NAD(1-)  (cytosol)
   Genes: HBIDNICO_00030

60. Pyridoxine 5'-phosphate synthase
   1-deoxy-D-xylulose 5-phosphate(2-) + NAD(1-) + 4-(phosphonatooxy)-L-threonine(2-) → CO2 + 2 H2O + hydron + NADH(2-) + pyridoxine 5'-phosphate(2-) + phosphate  (cytosol)
   Genes: HBIDNICO_02434 and HBIDNICO_00054

61. diaminohydroxyphosphoribosylaminopryrimidine deaminase (25drapp), EC 3.5.4.26
   2,5-diamino-6-(1-D-ribosylamino)pyrimidin-4(3H)-one 5'-phosphate(2-) + H2O + hydron → 5-amino-6-(5-phospho-D-ribosylamino)uracil(2-) + ammonium  (cytosol)
   Genes: HBIDNICO_00370

62. aspartate 1-decarboxylase, EC 4.1.1.11, 4.1.1.15
   L-aspartate(1-) + hydron → beta-alanine + CO2  (cytosol)
   Genes: HBIDNICO_00128
   Rhea 19497

63. pantothenate synthase, EC 6.3.2.1
   beta-alanine + ATP(4-) + (R)-pantoate → adenosine 5'-monophosphate(2-) + hydron + (R)-pantothenate + diphosphate(3-)  (cytosol)
   Genes: HBIDNICO_00130
   Rhea 10912

64. Biotin sulfoxide reductase, EC 1.-.-.-
   biotinate sulfoxide(1-) + hydron + NADPH(4-) → biotinate + H2O + NADP(3-)  (cytosol)
   Genes: HBIDNICO_03402
   Rhea 30535

65. NADP phosphatase, EC 3.1.3.-, 3.1.3.1, 3.1.3.2
   H2O + NADP(3-) → NAD(1-) + phosphate  (cytosol)
   Rhea 28050

66. Erythrose 4-phosphate dehydrogenase, EC 1.2.1.72
   D-erythrose 4-phosphate(2-) + H2O + NAD(1-) ⇌ 4-O-phosphonato-D-erythronate(3-) + 2 hydron + NADH(2-)  (cytosol)
   Genes: HBIDNICO_02756 or HBIDNICO_01728 or HBIDNICO_01366
   Rhea 12056

67. Erythronate 4-phosphate (4per) dehydrogenase, EC 1.1.1.290
   4-O-phosphonato-D-erythronate(3-) + NAD(1-) ⇌ hydron + NADH(2-) + (R)-3-hydroxy-2-oxo-4-(phosphonatoooxy)butanoate  (cytosol)
   Genes: HBIDNICO_02209
   Rhea 18829

68. Biotin sulfoxide reductase
   biotinate sulfoxide(1-) + hydron + NADH(2-) → biotinate + H2O + NAD(1-)  (cytosol)
   Genes: HBIDNICO_03402
   Rhea 30531

69. pyridoxine 5'-phosphate oxidase (anaerboic
   NAD(1-) + pyridoxine 5'-phosphate(2-) → hydron + NADH(2-) + pyridoxal 5'-phosphate(2-)  (cytosol)

70. flavin reductase, EC 1.5.1.30, 1.5.1.41
   hydron + NADPH(4-) + riboflavin → NADP(3-) + 1,5-dihydroriboflavin  (cytosol)
   Genes: HBIDNICO_03738 or (HBIDNICO_02597 and HBIDNICO_02596)
   Rhea 19377

71. dihydrofolate reductase, EC 1.5.1.3
   dihydrofolate(2-) + hydron + NADPH(4-) ⇌ NADP(3-) + (6S)-5,6,7,8-tetrahydrofolate(2-)  (cytosol)
   Genes: HBIDNICO_01551 or HBIDNICO_00050
   Rhea 15009

72. 2-dehydropantoate 2-reductase, EC 1.1.1.169
   2-dehydropantoate + hydron + NADPH(4-) → NADP(3-) + (R)-pantoate  (cytosol)
   Genes: HBIDNICO_00381 or HBIDNICO_03653
   Rhea 16233

73. flavin reductase (NAD), EC 1.5.1.36, 1.5.1.41
   hydron + NADH(2-) + riboflavin → NAD(1-) + 1,5-dihydroriboflavin  (cytosol)
   Genes: HBIDNICO_03738
   Rhea 31455

74. 7-cyano-7-deazaguanine reductase, EC 1.7.1.13
   3 hydron + 2 NADPH(4-) + 7-cyano-7-deazaguanine → 2 NADP(3-) + 7-ammoniomethyl-7-deazaguanine  (cytosol)
   Genes: HBIDNICO_04074
   Rhea 13409

75. 7-deaza-7-carboxyguanine synthase, EC 4.3.99.3
   5,6,7,8-tetrahydropterin-6-carboxylate + hydron → 7-carboxylato-7-deazaguanine + ammonium  (cytosol)
   Rhea 27974

76. 7-cyano-7-carbaguanine synthase, EC 6.3.4.20
   ATP(4-) + 7-carboxylato-7-deazaguanine + ammonium → ADP(3-) + H2O + hydron + phosphate + 7-cyano-7-deazaguanine  (cytosol)
   Genes: HBIDNICO_00405
   Rhea 27982

77. Dihydromonapterin reductase
   7,8-dihydromonapterin + hydron + NADPH(4-) → NADP(3-) + tetrahydromonapterin  (cytosol)
   Genes: HBIDNICO_01551

78. 2-succinyl-5-enolpyruvyl-6-hydroxy-3-cyclohexene-1-carboxylate synthase, EC 2.2.1.9
   2-oxoglutarate(2-) + hydron + isochorismate(2-) → (1R,2S,5S,6S)-2-(3-carboxylatopropanoyl)-5-[(1-carboxylatovinyl)oxy]-6-hydroxycyclohex-3-ene-1-carboxylate + CO2  (cytosol)
   Genes: HBIDNICO_02155
   Rhea 25593

79. 2-succinyl-6-hydroxy-2,4-cyclohexadiene 1-carboxylate synthase, EC 4.2.99.20
   (1R,2S,5S,6S)-2-(3-carboxylatopropanoyl)-5-[(1-carboxylatovinyl)oxy]-6-hydroxycyclohex-3-ene-1-carboxylate → (1R,6R)-2-(3-carboxylatopropanoyl)-6-hydroxycyclohexa-2,4-diene-1-carboxylate + pyruvate  (cytosol)
   Genes: HBIDNICO_02154
   Rhea 25597

80. O-succinylbenzoate-CoA synthase, EC 4.2.1.113
   (1R,6R)-2-(3-carboxylatopropanoyl)-6-hydroxycyclohexa-2,4-diene-1-carboxylate → H2O + 2-succinatobenzoate  (cytosol)
   Genes: HBIDNICO_02152
   Rhea 10196

81. 2-Octaprenyl-3-methyl-6-methoxy-1,4-benzoquinol hydroxylase (NADPHl)
   5-methoxy-2-methyl-3-octaprenylhydroquinone + hydron + NADPH(4-) + dioxygen → 3-demethylubiquinol-8 + H2O + NADP(3-)  (cytosol)
   Genes: HBIDNICO_00626

82. 2-Octaprenylphenol hydroxylase (NADPH)
   2-octaprenylphenol + hydron + NADPH(4-) + dioxygen → 3-(all-trans-octaprenyl)benzene-1,2-diol + H2O + NADP(3-)  (cytosol)
   Genes: HBIDNICO_02736
   Rhea 27790

83. alanine transaminase
   L-alanine + pyridoxal 5'-phosphate(2-) → pyridoxamine 5'-phosphate(1-) + pyruvate  (cytosol)
   Genes: HBIDNICO_00862 or HBIDNICO_02419
   Rhea 30023

84. pyridoxamine 5'-phosphate oxidase, EC 1.4.3.5
   H2O + dioxygen + pyridoxamine 5'-phosphate(1-) → hydrogen peroxide + ammonium + pyridoxal 5'-phosphate(2-)  (cytosol)
   Genes: HBIDNICO_01585
   Rhea 15817

85. D-alanine transaminase
   D-alanine + pyridoxal 5'-phosphate(2-) → pyridoxamine 5'-phosphate(1-) + pyruvate  (cytosol)
   Genes: HBIDNICO_02419 or HBIDNICO_00862
   Rhea 28562

86. hypothetical enyme, EC 3.1.3.74
   H2O + pyridoxamine 5'-phosphate(1-) → phosphate + pyridoxaminium(1+)  (cytosol)
   Rhea 25135

87. Pyridoxal 5-phosphate phosphatase, EC 3.1.3.74
   H2O + pyridoxal 5'-phosphate(2-) → phosphate + pyridoxal  (cytosol)
   Genes: HBIDNICO_00407 or HBIDNICO_03707 or HBIDNICO_00635
   Rhea 20533

88. O-Phospho-4-hydroxy-L-threonine:2-oxoglutarate aminotransferase, EC 2.6.1.52
   L-glutamate(1-) + (R)-3-hydroxy-2-oxo-4-(phosphonatoooxy)butanoate ⇌ 2-oxoglutarate(2-) + 4-(phosphonatooxy)-L-threonine(2-)  (cytosol)
   Genes: HBIDNICO_00899
   Rhea 16573

89. pantothenate kinase, EC 2.7.1.33
   ATP(4-) + (R)-pantothenate → (R)-4'-phosphonatopantothenate(3-) + ADP(3-) + hydron  (cytosol)
   Genes: HBIDNICO_03873
   Rhea 16373

90. pyridoxine 5'-phosphate oxidase, EC 1.4.3.5
   dioxygen + pyridoxine 5'-phosphate(2-) → hydrogen peroxide + pyridoxal 5'-phosphate(2-)  (cytosol)
   Genes: HBIDNICO_01585
   Rhea 15149

91. Pyridoxine 5-phosphate phosphatase, EC 3.1.3.74
   H2O + pyridoxine 5'-phosphate(2-) → phosphate + pyridoxine  (cytosol)
   Genes: GAP
   Rhea 25112

92. pyridoxine kinase, EC 2.7.1.35
   ATP(4-) + pyridoxine → ADP(3-) + hydron + pyridoxine 5'-phosphate(2-)  (cytosol)
   Genes: HBIDNICO_02290
   Rhea 25108

93. nicotinamidase, EC 3.5.1.19
   H2O + nicotinamide → nicotinate + ammonium  (cytosol)
   Genes: HBIDNICO_01717
   Rhea 14545

94. nicotinic acid mononucleotide pyrophosphorylase, EC 6.3.4.21
   ATP(4-) + H2O + nicotinate + 5-O-phosphonato-alpha-D-ribofuranosyl diphosphate(5-) → ADP(3-) + nicotinate D-ribonucleotide(2-) + phosphate + diphosphate(3-)  (cytosol)
   Genes: HBIDNICO_00923
   Rhea 36163

95. thiazole phosphate synthesis
   ATP(4-) + L-cysteine zwitterion + 1-deoxy-D-xylulose 5-phosphate(2-) + L-tyrosine → p-hydroxybenzyl alcohol + 4-methyl-5-(2-phosphonatooxyethyl)thiazole(2-) + L-alanine + adenosine 5'-monophosphate(2-) + CO2 + H2O + hydron + diphosphate(3-)  (cytosol)
   Genes: HBIDNICO_02955

96. triphosphoribosyl-dephospho-CoA synthase, EC 2.4.2.52
   ATP(4-) + 3'-dephospho-CoA(2-) → 2'-(5-triphosphoribosyl)-3'-dephospho-CoA(6-) + adenine  (cytosol)
   Genes: HBIDNICO_00574
   Rhea 15117

97. thiamine-phosphate kinase, EC 2.7.4.16
   ATP(4-) + thiamine(1+) monophosphate(2-) → ADP(3-) + thiamine(1+) diphosphate(3-)  (cytosol)
   Genes: HBIDNICO_00373
   Rhea 15913

98. thiamin pyrophosphatase, EC 3.6.1, 3.6.1.-, 3.6.1.15
   H2O + thiamine(1+) diphosphate(3-) → hydron + phosphate + thiamine(1+) monophosphate(2-)  (cytosol)
   Genes: HBIDNICO_01122
   Rhea 27998

99. riboflavin synthase, EC 2.5.1.9
   2 6,7-dimethyl-8-(1-D-ribityl)lumazine → 5-amino-6-(D-ribitylamino)uracil + riboflavin  (cytosol)
   Genes: HBIDNICO_01610
   Rhea 20772

100. hydroxymethylpyrimidine kinase (ATP), EC 2.7.1.49
   4-amino-5-hydroxymethyl-2-methylpyrimidine + ATP(4-) → 4-amino-2-methyl-5-phosphonatooxymethylpyrimidine(2-) + ADP(3-) + hydron  (cytosol)
   Genes: HBIDNICO_01995 or HBIDNICO_02290
   Rhea 23096

101. phosphomethylpyrimidine kinase, EC 2.7.4.7
   4-amino-2-methyl-5-phosphonatooxymethylpyrimidine(2-) + ATP(4-) → 4-amino-2-methyl-5-diphosphonatooxymethylpyrimidine(3-) + ADP(3-)  (cytosol)
   Genes: HBIDNICO_01995
   Rhea 19893

102. 2-Methyl-4-amino-5-hydroxymethylpyrimidine diphosphatase
   4-amino-2-methyl-5-diphosphonatooxymethylpyrimidine(3-) + H2O → 4-amino-2-methyl-5-phosphonatooxymethylpyrimidine(2-) + hydron + phosphate  (cytosol)
   Genes: HBIDNICO_00407 or HBIDNICO_01122
   Rhea 27914

103. isochorismate synthase, EC 5.4.4.2
   chorismate(2-) ⇌ isochorismate(2-)  (cytosol)
   Genes: HBIDNICO_02156
   Rhea 18985

104. isochorismatase, EC 3.3.2.1
   H2O + isochorismate(2-) → 2,3-dihydroxy-2,3-dihydrobenzoate + pyruvate  (cytosol)
   Genes: HBIDNICO_00553

105. glutamate-1-semialdehyde aminotransferase, EC 5.4.3.8
   (S)-4-amino-5-oxopentanoic acid ⇌ 5-aminolevulinic acid  (cytosol)
   Genes: HBIDNICO_00151
   Rhea 14265

106. porphobilinogen synthase, EC 4.2.1.24
   2 5-aminolevulinic acid → 2 H2O + hydron + porphobilinogen(1-)  (cytosol)
   Genes: HBIDNICO_00327
   Rhea 24064

107. hydroxymethylbilane synthase, EC 2.5.1.61, 4.3.1.8
   H2O + 4 porphobilinogen(1-) → preuroporphyrinogen(8-) + 4 ammonium  (cytosol)
   Genes: HBIDNICO_03684
   Rhea 13185

108. uroporphyrinogen-III synthase, EC 4.2.1.75
   preuroporphyrinogen(8-) → H2O + uroporphyrinogen III(8-)  (cytosol)
   Genes: HBIDNICO_03683
   Rhea 18965

109. uroporphyrinogen methyltransferase, EC 2.1.1.107
   2 (S)-S-adenosyl-L-methionine + uroporphyrinogen III(8-) → 2 S-adenosyl-L-homocysteine zwitterion + precorrin-2(7-) + hydron  (cytosol)
   Genes: HBIDNICO_03213

110. 4-amino-4-deoxychorismate synthase, EC 2.6.1.85
   chorismate(2-) + L-glutamine → 4-amino-4-deoxychorismate(1-) + L-glutamate(1-)  (cytosol)
   Genes: HBIDNICO_01763 and HBIDNICO_03205
   Rhea 11672

111. 4-aminobenzoate synthase, EC 4.1.3.38
   4-amino-4-deoxychorismate(1-) → 4-aminobenzoate + hydron + pyruvate  (cytosol)
   Genes: HBIDNICO_01081 or HBIDNICO_03941
   Rhea 16201

112. dihydropteroate synthase, EC 2.5.1.15
   4-aminobenzoate + (2-amino-4-hydroxy-7,8-dihydropteridin-6-yl)methyl diphosphate(3-) → 7,8-dihydropteroate + diphosphate(3-)  (cytosol)
   Genes: HBIDNICO_03027

113. dihydrofolate synthase, EC 6.3.2.12, 6.3.2.17
   ATP(4-) + 7,8-dihydropteroate + L-glutamate(1-) → ADP(3-) + dihydrofolate(2-) + hydron + phosphate  (cytosol)
   Genes: HBIDNICO_02204
   Rhea 23584

114. p-aminobenzoyl-glutamate hydrolase
   N-(4-aminobenzoyl)-L-glutamate + H2O ⇌ 4-aminobenzoate + L-glutamate(1-)  (cytosol)
   Genes: HBIDNICO_01310 and HBIDNICO_01311
   Rhea 35495

115. gamma-glutamylcysteine synthetase, EC 6.3.2.2
   ATP(4-) + L-cysteine zwitterion + L-glutamate(1-) → ADP(3-) + L-gamma-glutamyl-L-cysteinate(1-) + hydron + phosphate  (cytosol)
   Genes: HBIDNICO_02524
   Rhea 13285

116. glutathione synthetase, EC 6.3.2.3
   ATP(4-) + L-gamma-glutamyl-L-cysteinate(1-) + glycine → ADP(3-) + glutathionate(1-) + hydron + phosphate  (cytosol)
   Genes: HBIDNICO_02773
   Rhea 13557

117. nicotinamide-nucleotide amidase, EC 3.5.1.42
   H2O + NMN(-) → ammonium + nicotinate D-ribonucleotide(2-)  (cytosol)
   Genes: HBIDNICO_02537
   Rhea 12400

118. NAD synthase (nh3), EC 6.3.1.5, 6.3.5.1
   ATP(4-) + deamido-NAD(2-) + ammonium → adenosine 5'-monophosphate(2-) + hydron + NAD(1-) + diphosphate(3-)  (cytosol)
   Genes: HBIDNICO_01689
   Rhea 21188

119. 1-Deoxy-D-xylulose kinase, EC 2.7.1
   ATP(4-) + 1-deoxy-D-xylulose → ADP(3-) + 1-deoxy-D-xylulose 5-phosphate(2-) + hydron  (cytosol)
   Genes: HBIDNICO_03417
   Rhea 27990

120. 3-methyl-2-oxobutanoate hydroxymethyltransferase, EC 2.1.2.11
   3-methyl-2-oxobutanoate + H2O + (6R)-5,10-methylenetetrahydrofolate(2-) → 2-dehydropantoate + (6S)-5,6,7,8-tetrahydrofolate(2-)  (cytosol)
   Genes: HBIDNICO_00131
   Rhea 11824

121. thiamine kinase, EC 2.7.1.89
   ATP(4-) + thiamine(1+) → ADP(3-) + hydron + thiamine(1+) monophosphate(2-)  (cytosol)
   Genes: HBIDNICO_01091
   Rhea 12012

122. Chorismate pyruvate lyase, EC 4.1.3.40
   chorismate(2-) → 4-hydroxybenzoate + pyruvate  (cytosol)
   Genes: HBIDNICO_03941 or HBIDNICO_01081
   Rhea 16505

123. L-aspartate oxidase
   L-aspartate(1-) + ubiquinone-8 → hydron + iminoaspartate + ubiquinol-8  (cytosol)
   Genes: HBIDNICO_02444
   Rhea 28683

124. quinolinate synthase, EC 2.5.1.72
   glycerone phosphate(2-) + iminoaspartate → 2 H2O + phosphate + quinolinate(2-)  (cytosol)
   Genes: HBIDNICO_00713
   Rhea 25888

125. L-aspartate oxidase, EC 1.5.99
   L-aspartate(1-) + fumarate(2-) → hydron + iminoaspartate + succinate(2-)  (cytosol)
   Genes: HBIDNICO_02444
   Rhea 30043

126. L-aspartate oxidase
   L-aspartate(1-) + menaquinone-8 → hydron + iminoaspartate + menaquinol-8  (cytosol)
   Genes: HBIDNICO_02444
   Rhea 29191

127. L-aspartate oxidase, EC 1.4.3.16
   L-aspartate(1-) + dioxygen → hydrogen peroxide + hydron + iminoaspartate  (cytosol)
   Genes: HBIDNICO_02444
   Rhea 25876

128. 2,3-dihydroxybenzoylserine hydrolase
   N-(2,3-dihydroxybenzoyl)-L-serinate + H2O → 2,3-dihydroxybenzoate + L-serine  (cytosol)

129. NMN nucleosidase, EC 3.2.2.14
   H2O + NMN(-) → hydron + nicotinamide + D-ribofuranose 5-phosphate(2-)  (cytosol)
   Rhea 23140

130. adenosylmethionine-8-amino-7-oxononanoate transaminase, EC 2.6.1.62
   (8S)-8-amino-7-oxononanoic acid zwitterion + (S)-S-adenosyl-L-methionine ⇌ S-adenosyl-4-methylthio-2-oxobutanoate + (7R,8S)-7,8-diammoniononanoate  (cytosol)
   Genes: HBIDNICO_00737

131. dethiobiotin synthase, EC 6.3.3.3
   ATP(4-) + CO2 + (7R,8S)-7,8-diammoniononanoate → ADP(3-) + (4R,5S)-dethiobiotin(1-) + 3 hydron + phosphate  (cytosol)
   Genes: HBIDNICO_00741
   Rhea 15805

132. glutathione hydralase (periplasmic), EC 3.4.19, 3.4.19.13
   glutathionate(1-) + H2O → L-cysteinylglycine zwitterion + L-glutamate(1-)  (periplasm)
   Genes: HBIDNICO_03293
   Rhea 28807

133. Malonyl-CoA methyltransferase
   (S)-S-adenosyl-L-methionine + malonyl-CoA(5-) → S-adenosyl-L-homocysteine zwitterion + malonyl-CoA methyl ester(4-)  (cytosol)
   Genes: HBIDNICO_00740

134. tyrosine lyase, EC 4.1.99.19
   (S)-S-adenosyl-L-methionine + NADPH(4-) + L-tyrosine → p-cresol + 5'-deoxyadenosine + dehydroglycinate + hydron + L-methionine + NADP(3-)  (cytosol)
   Genes: HBIDNICO_03889

135. carboxy-S-adenosyl-L-methionine synthase
   (S)-S-adenosyl-L-methionine + prephenate(2-) → S-adenosyl-S-carboxymethyl-L-homocysteine dizwitterion + H2O + keto-phenylpyruvate  (cytosol)
   Genes: HBIDNICO_01823

136. 4-Hydroxy-L-threonine kinase, EC 2.7.1
   4-hydroxy-L-threonine + ATP(4-) → ADP(3-) + hydron + 4-(phosphonatooxy)-L-threonine(2-)  (cytosol)
   Genes: HBIDNICO_00002
   Rhea 28787

137. GTP cyclohydrolase II (25drapp), EC 3.5.4.25
   GTP(4-) + 3 H2O → 2,5-diamino-6-(1-D-ribosylamino)pyrimidin-4(3H)-one 5'-phosphate(2-) + formate + 2 hydron + diphosphate(3-)  (cytosol)
   Genes: HBIDNICO_01249

138. GTP diphosphokinase, EC 2.7.6.5
   ATP(4-) + GTP(4-) → adenosine 5'-monophosphate(2-) + guanosine 3'-diphosphate 5'-triphosphate(7-) + hydron  (cytosol)
   Genes: HBIDNICO_02617
   Rhea 22088

139. guanosine 3'-diphosphate 5'-triphosphate 3'-diphosphatase, EC 3.1.7.2
   guanosine 3'-diphosphate 5'-triphosphate(7-) + H2O → GTP(4-) + diphosphate(3-)  (cytosol)
   Genes: HBIDNICO_03511
   Rhea 33055

140. GTP cyclohydrolase I, EC 3.5.4.16
   GTP(4-) + H2O → 7,8-dihydroneopterin 3'-triphosphate(4-) + formate + hydron  (cytosol)
   Genes: HBIDNICO_02044
   Rhea 17473

141. Dihydroneopterin triphosphate pyrophosphatase, EC 3.6.1.67
   7,8-dihydroneopterin 3'-triphosphate(4-) + H2O → 7,8-dihydroneopterin 3'-phosphate(2-) + hydron + diphosphate(3-)  (cytosol)
   Genes: HBIDNICO_01818 or HBIDNICO_00098
   Rhea 25302

142. dihydroneopterin triphosphate 2'-epimerase, EC 5.1.99.
   7,8-dihydroneopterin 3'-triphosphate(4-) ⇌ 7,8-dihydromonapterin 3-triphosphate(4-)  (cytosol)
   Genes: HBIDNICO_02192
   Rhea 28346

143. 6-carboxy-5,6,7,8-tetrahydropterin synthase, EC 4.1.2.50
   7,8-dihydroneopterin 3'-triphosphate(4-) + H2O → acetaldehyde + 5,6,7,8-tetrahydropterin-6-carboxylate + hydron + triphosphate(4-)  (cytosol)
   Genes: HBIDNICO_02598
   Rhea 27966

144. guanosine-3',5'-bis(diphosphate) 3'-diphosphatase, EC 3.1.7.2
   H2O + guanosine 3',5'-bis(diphosphate)(6-) → GDP(3-) + diphosphate(3-)  (cytosol)
   Genes: HBIDNICO_03511
   Rhea 14253

145. GDP diphosphokinase, EC 2.7.6.5
   ATP(4-) + GDP(3-) → adenosine 5'-monophosphate(2-) + hydron + guanosine 3',5'-bis(diphosphate)(6-)  (cytosol)
   Genes: HBIDNICO_02617 or HBIDNICO_03511
   Rhea 28098

Subsystem: Cofactor and Prosthetic Group Biosynthesis